Transport in Phaeobacter gallaeciensis DSM 26640
Subsystem of KBase model GCF_000511385.1, a genome-scale metabolic model of Phaeobacter gallaeciensis DSM 26640. It holds 50 reactions and 59 genes.
The model file names no subsystems; reactions are grouped by the subsystem or pathway that their identifiers have in BiGG, VMH, KEGG or MetaCyc, so a group may be only a fragment of its pathway.

reaction | equation | compartment | EC | gene rule | PMID
Transport of dicarboxylates, extracellular | H+ [extracellular space] + Fumarate [extracellular space] ⇌ H+ [cytosol] + Fumarate [cytosol] | several | 2.A.56.-.- | GAL_RS13260 and GAL_RS20175 and GAL_RS10290 and dctP and GAL_RS06730 and GAL_RS10200 and GAL_RS20265 and GAL_RS06510 and GAL_RS03455 | -
Transport of succinate, extracellular | Succinate [extracellular space] + H+ [extracellular space] ⇌ Succinate [cytosol] + H+ [cytosol] | several | 2.A.56.-.- | GAL_RS13260 and GAL_RS20175 and GAL_RS06730 and GAL_RS10290 and dctP and GAL_RS10200 and GAL_RS20265 and GAL_RS06510 and GAL_RS03455 | -
Lead (Pb+2) ABC transporter | H2O [cytosol] + ATP [cytosol] + Pb [cytosol] → ADP [cytosol] + Phosphate [cytosol] + H+ [cytosol] + Pb [extracellular space] | several | - | GAL_RS15925 and GAL_RS02090 and GAL_RS19815 and GAL_RS19875 | -
oligopeptide-transporting ATPase | H2O [cytosol] + ATP [cytosol] + L-alanylglycine [extracellular space] → ADP [cytosol] + Phosphate [cytosol] + H+ [cytosol] + L-alanylglycine [cytosol] | several | 3.6.3.23, 3.A.1.5.- | (GAL_RS18390 and GAL_RS08355) or (GAL_RS13790 and GAL_RS12125) or (GAL_RS08360 and GAL_RS18385 and GAL_RS14940) or (GAL_RS13810 and GAL_RS18370 and GAL_RS18730 and GAL_RS08375 and GAL_RS02815) or GAL_RS18645 | -
Dipeptide transport via ABC system (ala-thr) | H2O [cytosol] + ATP [cytosol] + ala-L-Thr-L [extracellular space] → ADP [cytosol] + Phosphate [cytosol] + H+ [cytosol] + ala-L-Thr-L [cytosol] | several | 3.A.1.5.- | (GAL_RS18390 and GAL_RS08355) or (GAL_RS13790 and GAL_RS12125) or (GAL_RS08360 and GAL_RS18385 and GAL_RS14940) or (GAL_RS13810 and GAL_RS18730 and GAL_RS18370 and GAL_RS08375 and GAL_RS02815) or GAL_RS18645 | -
phosphate ABC transporter permease protein | PPi [cytosol] + H+ [cytosol] → PPi [extracellular space] + H+ [extracellular space] | several | - | GAL_RS04740 | -
Dipeptide transport via ABC system (ala-glu) | H2O [cytosol] + ATP [cytosol] + ala-L-glu-L [extracellular space] → ADP [cytosol] + Phosphate [cytosol] + H+ [cytosol] + ala-L-glu-L [cytosol] | several | 3.A.1.5.- | (GAL_RS18390 and GAL_RS08355) or (GAL_RS13790 and GAL_RS12125) or (GAL_RS08360 and GAL_RS18385 and GAL_RS14940) or (GAL_RS18730 and GAL_RS18370 and GAL_RS13810 and GAL_RS08375 and GAL_RS02815) or GAL_RS18645 | -
oligopeptide-transporting ATPase | H2O [cytosol] + ATP [cytosol] + Cys-Gly [extracellular space] → ADP [cytosol] + Phosphate [cytosol] + H+ [cytosol] + Cys-Gly [cytosol] | several | 3.6.3.23, 3.A.1.5.- | (GAL_RS18390 and GAL_RS08355) or (GAL_RS13790 and GAL_RS12125) or (GAL_RS08360 and GAL_RS18385 and GAL_RS14940) or (GAL_RS13810 and GAL_RS18730 and GAL_RS18370 and GAL_RS08375 and GAL_RS02815) or GAL_RS18645 | -
Ammonia transport via diffusion | NH3 [extracellular space] ⇌ NH3 [cytosol] | several | - | GAL_RS02380 and GAL_RS09415 and GAL_RS08140 | -
oligopeptide-transporting ATPase | H2O [cytosol] + ATP [cytosol] + Gly-Met [extracellular space] → ADP [cytosol] + Phosphate [cytosol] + H+ [cytosol] + Gly-Met [cytosol] | several | 3.6.3.23, 3.A.1.5.- | (GAL_RS18390 and GAL_RS08355) or (GAL_RS13790 and GAL_RS12125) or (GAL_RS08360 and GAL_RS18385 and GAL_RS14940) or (GAL_RS18730 and GAL_RS18370 and GAL_RS13810 and GAL_RS08375 and GAL_RS02815) or GAL_RS18645 | -
cytochrome oxidase bo3 (ubiquinol-8: 2.5 protons) | 0.5 O2 [cytosol] + 2.5 H+ [cytosol] + Ubiquinol-8 [cytosol] → H2O [cytosol] + 2.5 H+ [extracellular space] + Ubiquinone-8 [cytosol] | several | - | (GAL_RS07125 and cydB) or sdhC or (petA and petB) | -
oligopeptide-transporting ATPase | H2O [cytosol] + ATP [cytosol] + ala-L-asp-L [extracellular space] → ADP [cytosol] + Phosphate [cytosol] + H+ [cytosol] + ala-L-asp-L [cytosol] | several | 3.6.3.23, 3.A.1.5.- | (GAL_RS18390 and GAL_RS08355) or (GAL_RS13790 and GAL_RS12125) or (GAL_RS08360 and GAL_RS18385 and GAL_RS14940) or (GAL_RS13810 and GAL_RS18370 and GAL_RS18730 and GAL_RS08375 and GAL_RS02815) or GAL_RS18645 | -
Gly-Phe ABC transporters | H2O [cytosol] + ATP [cytosol] + Gly-Phe [extracellular space] → ADP [cytosol] + Phosphate [cytosol] + H+ [cytosol] + Gly-Phe [cytosol] | several | 3.A.1.5.- | (GAL_RS18390 and GAL_RS08355) or (GAL_RS13790 and GAL_RS12125) or (GAL_RS08360 and GAL_RS18385 and GAL_RS14940) or (GAL_RS13810 and GAL_RS18370 and GAL_RS18730 and GAL_RS08375 and GAL_RS02815) or GAL_RS18645 | -
L-alanine transport in via proton symport | L-Alanine [extracellular space] + H+ [extracellular space] ⇌ L-Alanine [cytosol] + H+ [cytosol] | several | - | GAL_RS13600 | -
Gly-Cys ABC transporters | H2O [cytosol] + ATP [cytosol] + Gly-Cys [extracellular space] → ADP [cytosol] + Phosphate [cytosol] + H+ [cytosol] + Gly-Cys [cytosol] | several | 3.A.1.5.- | (GAL_RS18390 and GAL_RS08355) or (GAL_RS13790 and GAL_RS12125) or (GAL_RS08360 and GAL_RS18385 and GAL_RS14940) or (GAL_RS18370 and GAL_RS13810 and GAL_RS18730 and GAL_RS08375 and GAL_RS02815) or GAL_RS18645 | -
oligopeptide-transporting ATPase | H2O [cytosol] + ATP [cytosol] + Gly-Gln [extracellular space] → ADP [cytosol] + Phosphate [cytosol] + H+ [cytosol] + Gly-Gln [cytosol] | several | 3.6.3.23, 3.A.1.5.- | (GAL_RS18390 and GAL_RS08355) or (GAL_RS13790 and GAL_RS12125) or (GAL_RS08360 and GAL_RS18385 and GAL_RS14940) or (GAL_RS13810 and GAL_RS18370 and GAL_RS18730 and GAL_RS08375 and GAL_RS02815) or GAL_RS18645 | -
iron (III) dicitrate transport via ABC system | H2O [cytosol] + ATP [cytosol] + 2 Citrate [extracellular space] + fe3 [extracellular space] → ADP [cytosol] + Phosphate [cytosol] + H+ [cytosol] + 2 Citrate [cytosol] + fe3 [cytosol] | several | - | GAL_RS18845 or GAL_RS20765 | -
ATP phosphohydrolase (vitamin B12-importing) | H2O [cytosol] + ATP [cytosol] + Vitamin B12r [extracellular space] → ADP [cytosol] + Phosphate [cytosol] + H+ [cytosol] + Vitamin B12r [cytosol] | several | 3.6.3.33 | GAL_RS07850 and GAL_RS07845 and GAL_RS07855 | -
D-alanine transport via proton symport | H+ [extracellular space] + D-Alanine [extracellular space] ⇌ H+ [cytosol] + D-Alanine [cytosol] | several | 2.A.3.1.- | GAL_RS13600 | -
glycine reversible transport via sodium symport | Glycine [extracellular space] + Na+ [extracellular space] ⇌ Glycine [cytosol] + Na+ [cytosol] | several | - | GAL_RS20805 | -
Mg2+-importing ATPase | H2O [cytosol] + ATP [cytosol] + Mg [extracellular space] → ADP [cytosol] + Phosphate [cytosol] + H+ [cytosol] + Mg [cytosol] | several | 3.6.3.2, 7.2.2.m | - | -
monosaccharide-transporting ATPase | H2O [cytosol] + ATP [cytosol] + Thyminose [extracellular space] → ADP [cytosol] + Phosphate [cytosol] + H+ [cytosol] + Thyminose [cytosol] | several | 3.6.3.17 | GAL_RS21090 and GAL_RS21085 and GAL_RS18440 and GAL_RS21080 | -
Inorganic phosphate transporter | Phosphate [cytosol] + H+ [cytosol] → Phosphate [extracellular space] + H+ [extracellular space] | several | 2.A.20.-.- | GAL_RS04740 | -
ZN2t4 | Zn2+ [cytosol] + H+ [extracellular space] + K+ [extracellular space] ⇌ Zn2+ [extracellular space] + H+ [cytosol] + K+ [cytosol] | several | - | GAL_RS19685 | -
Gly-Try ABC transporters | H2O [cytosol] + ATP [cytosol] + Gly-Tyr [extracellular space] → ADP [cytosol] + Phosphate [cytosol] + H+ [cytosol] + Gly-Tyr [cytosol] | several | 3.A.1.5.- | (GAL_RS18390 and GAL_RS08355) or (GAL_RS13790 and GAL_RS12125) or (GAL_RS08360 and GAL_RS18385 and GAL_RS14940) or (GAL_RS13810 and GAL_RS18370 and GAL_RS18730 and GAL_RS08375 and GAL_RS02815) or GAL_RS18645 | -
Proton sodium antiport | H+ [cytosol] + Na+ [extracellular space] ⇌ H+ [extracellular space] + Na+ [cytosol] | several | - | nhaC | -
chlorideion transport out via diffusion | Cl- [cytosol] ⇌ Cl- [extracellular space] | several | - | GAL_RS12305 | -
oligopeptide-transporting ATPase | H2O [cytosol] + ATP [cytosol] + Ala-Leu [extracellular space] → ADP [cytosol] + Phosphate [cytosol] + H+ [cytosol] + Ala-Leu [cytosol] | several | 3.6.3.23, 3.A.1.5.- | (GAL_RS18390 and GAL_RS08355) or (GAL_RS13790 and GAL_RS12125) or (GAL_RS08360 and GAL_RS18385 and GAL_RS14940) or (GAL_RS13810 and GAL_RS18370 and GAL_RS18730 and GAL_RS08375 and GAL_RS02815) or GAL_RS18645 | -
cadminum transport out via antiport | H+ [extracellular space] + K+ [extracellular space] + Cd2+ [cytosol] ⇌ H+ [cytosol] + K+ [cytosol] + Cd2+ [extracellular space] | several | - | GAL_RS19685 | -
oligopeptide-transporting ATPase | H2O [cytosol] + ATP [cytosol] + gly-asp-L [extracellular space] → ADP [cytosol] + Phosphate [cytosol] + H+ [cytosol] + gly-asp-L [cytosol] | several | 3.6.3.23 | (GAL_RS18390 and GAL_RS08355) or (GAL_RS13790 and GAL_RS12125) or (GAL_RS08360 and GAL_RS18385 and GAL_RS14940) or (GAL_RS18730 and GAL_RS18370 and GAL_RS13810 and GAL_RS08375 and GAL_RS02815) or GAL_RS18645 | -
Fe(III)dicitrate-ABC transport | H2O [cytosol] + ATP [cytosol] + Fe(III)dicitrate [extracellular space] → ADP [cytosol] + Phosphate [cytosol] + H+ [cytosol] + Fe(III)dicitrate [cytosol] | several | 3.6.3.34, 7.2.2.r | GAL_RS18845 | -
Dipeptide transport via ABC system (gly-pro-L) | H2O [cytosol] + ATP [cytosol] + gly-pro-L [extracellular space] → ADP [cytosol] + Phosphate [cytosol] + H+ [cytosol] + gly-pro-L [cytosol] | several | 3.A.1.5.- | (GAL_RS18390 and GAL_RS08355) or (GAL_RS13790 and GAL_RS12125) or (GAL_RS08360 and GAL_RS18385 and GAL_RS14940) or (GAL_RS18730 and GAL_RS18370 and GAL_RS13810 and GAL_RS08375 and GAL_RS02815) or GAL_RS18645 | -
sulfate transport in via proton symport | Sulfate [extracellular space] + H+ [extracellular space] ⇌ Sulfate [cytosol] + H+ [cytosol] | several | 2.A.53.-.- | GAL_RS14015 | -
cytochrome-c oxidase (H+/e- = 2) | 0.5 O2 [cytosol] + 6 H+ [cytosol] + 2 Cytochrome c2+ [cytosol] ⇌ H2O [cytosol] + 4 H+ [extracellular space] + 2 Cytochrome c3+ [cytosol] | several | 1.9.3.1 | GAL_RS14070 and ctaD and coxB | -
D-ribose transport out via ABC system | H2O [cytosol] + ATP [cytosol] + D-Ribose [cytosol] → ADP [cytosol] + Phosphate [cytosol] + H+ [cytosol] + D-Ribose [extracellular space] | several | 3.A.1.2.- | GAL_RS21090 and GAL_RS21085 and GAL_RS18440 and GAL_RS21080 | -
Gly-Leu ABC transporters | H2O [cytosol] + ATP [cytosol] + Gly-Leu [extracellular space] → ADP [cytosol] + Phosphate [cytosol] + H+ [cytosol] + Gly-Leu [cytosol] | several | 3.A.1.5.- | (GAL_RS18390 and GAL_RS08355) or (GAL_RS13790 and GAL_RS12125) or (GAL_RS08360 and GAL_RS18385 and GAL_RS14940) or (GAL_RS18730 and GAL_RS18370 and GAL_RS13810 and GAL_RS08375 and GAL_RS02815) or GAL_RS18645 | -
ABC-type manganese permease complex | H2O [cytosol] + ATP [cytosol] + Mn2+ [extracellular space] → ADP [cytosol] + Phosphate [cytosol] + Mn2+ [cytosol] + H+ [cytosol] | several | 3.6.3.35, 3.A.1.15.-, 7.2.2.c | GAL_RS16325 and GAL_RS16340 and GAL_RS16330 and GAL_RS16335 | -
O2 transport via diffusion | O2 [extracellular space] ⇌ O2 [cytosol] | several | - | - | -
Vitamin ABC transport | H2O [cytosol] + ATP [cytosol] + Vitamin B12 [extracellular space] → ADP [cytosol] + Phosphate [cytosol] + H+ [cytosol] + Vitamin B12 [cytosol] | several | - | GAL_RS07850 and GAL_RS07845 and GAL_RS07855 | -
choline transport via proton symport | H+ [extracellular space] + Choline [extracellular space] ⇌ H+ [cytosol] + Choline [cytosol] | several | - | GAL_RS16760 and GAL_RS09825 | -
Dipeptide transport via ABC system (gly-glu) | H2O [cytosol] + ATP [cytosol] + gly-glu-L [extracellular space] → ADP [cytosol] + Phosphate [cytosol] + H+ [cytosol] + gly-glu-L [cytosol] | several | - | (GAL_RS18390 and GAL_RS08355) or (GAL_RS13790 and GAL_RS12125) or (GAL_RS08360 and GAL_RS18385 and GAL_RS14940) or (GAL_RS18730 and GAL_RS18370 and GAL_RS13810 and GAL_RS08375 and GAL_RS02815) or GAL_RS18645 | -
oligopeptide-transporting ATPase | H2O [cytosol] + ATP [cytosol] + Ala-Gln [extracellular space] → ADP [cytosol] + Phosphate [cytosol] + H+ [cytosol] + Ala-Gln [cytosol] | several | 3.6.3.23, 3.A.1.5.- | (GAL_RS18390 and GAL_RS08355) or (GAL_RS13790 and GAL_RS12125) or (GAL_RS08360 and GAL_RS18385 and GAL_RS14940) or (GAL_RS18370 and GAL_RS13810 and GAL_RS18730 and GAL_RS08375 and GAL_RS02815) or GAL_RS18645 | -
Dipeptide transport via ABC system (met-ala) | H2O [cytosol] + ATP [cytosol] + met-L-ala-L [extracellular space] → ADP [cytosol] + Phosphate [cytosol] + H+ [cytosol] + met-L-ala-L [cytosol] | several | 3.A.1.5.- | (GAL_RS18390 and GAL_RS08355) or (GAL_RS13790 and GAL_RS12125) or (GAL_RS08360 and GAL_RS18385 and GAL_RS14940) or (GAL_RS18730 and GAL_RS18370 and GAL_RS13810 and GAL_RS08375 and GAL_RS02815) or GAL_RS18645 | -
Dipeptide transport via ABC system (gly-asn) | H2O [cytosol] + ATP [cytosol] + gly-asn-L [extracellular space] → ADP [cytosol] + Phosphate [cytosol] + H+ [cytosol] + gly-asn-L [cytosol] | several | 3.A.1.5.- | (GAL_RS18390 and GAL_RS08355) or (GAL_RS13790 and GAL_RS12125) or (GAL_RS08360 and GAL_RS18385 and GAL_RS14940) or (GAL_RS13810 and GAL_RS18370 and GAL_RS18730 and GAL_RS08375 and GAL_RS02815) or GAL_RS18645 | -
oligopeptide-transporting ATPase | H2O [cytosol] + ATP [cytosol] + Ala-His [extracellular space] → ADP [cytosol] + Phosphate [cytosol] + H+ [cytosol] + Ala-His [cytosol] | several | 3.6.3.23, 3.A.1.5.- | (GAL_RS18390 and GAL_RS08355) or (GAL_RS13790 and GAL_RS12125) or (GAL_RS08360 and GAL_RS18385 and GAL_RS14940) or (GAL_RS13810 and GAL_RS18730 and GAL_RS18370 and GAL_RS08375 and GAL_RS02815) or GAL_RS18645 | -
CO2 transporter via diffusion | CO2 [extracellular space] ⇌ CO2 [cytosol] | several | - | - | -
transport of 4-hydroxybenzyl alcohol [extraorganism-cytosol](passive) | 4-Hydroxy-benzylalcohol [cytosol] → 4-Hydroxy-benzylalcohol [extracellular space] | several | - | - | -
cobalt transport in/out via permease (no H+) | Co2+ [extracellular space] → Co2+ [cytosol] | several | - | - | -
Copper transport via ABC system | H2O [cytosol] + ATP [cytosol] + Cu2+ [extracellular space] → ADP [cytosol] + Phosphate [cytosol] + Cu2+ [cytosol] + H+ [cytosol] | several | - | GAL_RS15925 and GAL_RS02090 and GAL_RS19815 and GAL_RS19875 | -
Copper-transporting ATPase | H2O [cytosol] + ATP [cytosol] + Cu2+ [cytosol] → ADP [cytosol] + Phosphate [cytosol] + Cu2+ [extracellular space] + H+ [cytosol] | several | 3.6.3.-, 3.6.3.4, 3.A.3.-.- | GAL_RS15925 and GAL_RS02090 and GAL_RS19815 and GAL_RS19875 | -

Genes: GAL_RS13260, GAL_RS20175, GAL_RS10290, dctP, GAL_RS06730, GAL_RS10200, GAL_RS20265, GAL_RS06510, GAL_RS03455, GAL_RS15925, GAL_RS02090, GAL_RS19815, GAL_RS19875, GAL_RS18390, GAL_RS08355, GAL_RS13790, GAL_RS12125, GAL_RS08360, GAL_RS18385, GAL_RS14940, GAL_RS13810, GAL_RS18370, GAL_RS18730, GAL_RS08375, GAL_RS02815, GAL_RS18645, GAL_RS04740, GAL_RS02380, GAL_RS09415, GAL_RS08140, GAL_RS07125, cydB, sdhC, petA, petB, GAL_RS13600, GAL_RS18845, GAL_RS20765, GAL_RS07850, GAL_RS07845, GAL_RS07855, GAL_RS20805, GAL_RS21090, GAL_RS21085, GAL_RS18440, GAL_RS21080, GAL_RS19685, nhaC, GAL_RS12305, GAL_RS14015, GAL_RS14070, ctaD, coxB, GAL_RS16325, GAL_RS16340, GAL_RS16330, GAL_RS16335, GAL_RS16760, GAL_RS09825